Transport, periplasmatic in Helicobacter pylori CPY3281
Subsystem of AGORA2 Helicobacter pylori CPY3281, a genome-scale metabolic model of Helicobacter pylori CPY3281, version 2.01. It holds 220 reactions.
Reactions are grouped by the subsystem they have in other AGORA2 strains.

1. 7-Aminoclonazepam diffusion extracellular to periplasm
   7-Aminoclonazepam [extracellular] <=> 7-Aminoclonazepam [periplasm]

2. 7-Aminoclonazepam transport, reversible, hypothetical reaction, periplasmatic
   7-Aminoclonazepam [periplasm] <=> 7-Aminoclonazepam [cytoplasm]

3. acetoacetate diffusion extracellular to periplasm
   Acetoacetate [extracellular] <=> Acetoacetate [periplasm]

4. Acetoacetate Transport via Proton Symport, periplasmatic
   Acetoacetate [periplasm] + H+ [periplasm] <=> Acetoacetate [cytoplasm] + H+ [cytoplasm]

5. acetate diffusion extracellular to periplasm
   Acetate [extracellular] <=> Acetate [periplasm]

6. acetate transporter, periplasmatic
   Acetate [periplasm] <=> Acetate [cytoplasm]

7. Adenine diffusion extracellular to periplasm
   Adenine [extracellular] <=> Adenine [periplasm]

8. Adenosylcobalamin diffusion extracellular to periplasm
   Adenosylcobalamin [extracellular] <=> Adenosylcobalamin [periplasm]

9. Adenosylcobalamin transport via ABC system, periplasmatic
   Adenosylcobalamin [periplasm] + ATP [cytoplasm] + H2O [cytoplasm] => Adenosylcobalamin [cytoplasm] + ADP [cytoplasm] + H+ [cytoplasm] + phosphate [cytoplasm]

10. 2-Oxoglutarate diffusion extracellular to periplasm
   2-Oxoglutarate [extracellular] <=> 2-Oxoglutarate [periplasm]

11. 2-oxoglutarate reversible transport via symport, periplasmatic
   2-Oxoglutarate [periplasm] + H+ [periplasm] <=> 2-Oxoglutarate [cytoplasm] + H+ [cytoplasm]

12. L-alanyl-L-aspartate diffusion extracellular to periplasm
   L-alanyl-L-aspartate [extracellular] <=> L-alanyl-L-aspartate [periplasm]

13. L-alanyl-L-aspartate transport via ABC system, periplasmatic
   L-alanyl-L-aspartate [periplasm] + ATP [cytoplasm] + H2O [cytoplasm] => ADP [cytoplasm] + L-alanyl-L-aspartate [cytoplasm] + H+ [cytoplasm] + phosphate [cytoplasm]

14. L-alanyl-L-glutamine diffusion extracellular to periplasm
   L-alanyl-L-glutamine [extracellular] <=> L-alanyl-L-glutamine [periplasm]

15. L-alanyl-L-glutamine transport via ABC system, periplasmatic
   L-alanyl-L-glutamine [periplasm] + ATP [cytoplasm] + H2O [cytoplasm] => ADP [cytoplasm] + L-alanyl-L-glutamine [cytoplasm] + H+ [cytoplasm] + phosphate [cytoplasm]

16. L-alanyl-L-glutamate diffusion extracellular to periplasm
   L-alanyl-L-glutamate [extracellular] <=> L-alanyl-L-glutamate [periplasm]

17. L-alanyl-L-glutamate transport via ABC system, periplasmatic
   L-alanyl-L-glutamate [periplasm] + ATP [cytoplasm] + H2O [cytoplasm] => ADP [cytoplasm] + L-alanyl-L-glutamate [cytoplasm] + H+ [cytoplasm] + phosphate [cytoplasm]

18. L-alanylglycine diffusion extracellular to periplasm
   L-alanylglycine [extracellular] <=> L-alanylglycine [periplasm]

19. L-alanylglycine transport via ABC system, periplasmatic
   L-alanylglycine [periplasm] + ATP [cytoplasm] + H2O [cytoplasm] => ADP [cytoplasm] + L-alanylglycine [cytoplasm] + H+ [cytoplasm] + phosphate [cytoplasm]

20. L-alanyl-L-histidine diffusion extracellular to periplasm
   L-alanyl-L-histidine [extracellular] <=> L-alanyl-L-histidine [periplasm]

21. L-alanyl-L-histidine transport via ABC system, periplasmatic
   L-alanyl-L-histidine [periplasm] + ATP [cytoplasm] + H2O [cytoplasm] => ADP [cytoplasm] + L-alanyl-L-histidine [cytoplasm] + H+ [cytoplasm] + phosphate [cytoplasm]

22. L-alanyl-L-leucine diffusion extracellular to periplasm
   L-alanyl-L-leucine [extracellular] <=> L-alanyl-L-leucine [periplasm]

23. L-alanyl-L-leucine transport via ABC system, periplasmatic
   L-alanyl-L-leucine [periplasm] + ATP [cytoplasm] + H2O [cytoplasm] => ADP [cytoplasm] + L-alanyl-L-leucine [cytoplasm] + H+ [cytoplasm] + phosphate [cytoplasm]

24. L-alanyl-L-threonine diffusion extracellular to periplasm
   L-alanyl-L-threonine [extracellular] <=> L-alanyl-L-threonine [periplasm]

25. L-alanyl-L-threonine transport via ABC system, periplasmatic
   L-alanyl-L-threonine [periplasm] + ATP [cytoplasm] + H2O [cytoplasm] => ADP [cytoplasm] + L-alanyl-L-threonine [cytoplasm] + H+ [cytoplasm] + phosphate [cytoplasm]

26. L-alanine diffusion extracellular to periplasm
   L-alanine [extracellular] <=> L-alanine [periplasm]

27. L-Alanine Reversible Transport via Proton Symport, periplasmatic
   L-alanine [periplasm] + H+ [periplasm] <=> L-alanine [cytoplasm] + H+ [cytoplasm]

28. 7-Amino Nitrozepam diffusion extracellular to periplasm
   7-Amino Nitrozepam [extracellular] <=> 7-Amino Nitrozepam [periplasm]

29. 7-Amino Nitrozepam transport, reversible, hypothetical reaction, periplasmatic
   7-Amino Nitrozepam [periplasm] <=> 7-Amino Nitrozepam [cytoplasm]

30. L-arginine diffusion extracellular to periplasm
   L-arginine [extracellular] <=> L-arginine [periplasm]

31. L arginine transport in via proton symport, periplasmatic
   L-arginine [periplasm] + H+ [periplasm] => L-arginine [cytoplasm] + H+ [cytoplasm]

32. L-asparagine diffusion extracellular to periplasm
   L-asparagine [extracellular] <=> L-asparagine [periplasm]

33. L-asparagine reversible transport via proton symport, periplasmatic
   L-asparagine [periplasm] + H+ [periplasm] <=> L-asparagine [cytoplasm] + H+ [cytoplasm]

34. L-aspartate diffusion extracellular to periplasm
   L-aspartate [extracellular] <=> L-aspartate [periplasm]

35. L-aspartate reversible transport via proton symport, periplasmatic
   L-aspartate [periplasm] + H+ [periplasm] <=> L-aspartate [cytoplasm] + H+ [cytoplasm]

36. Biotin diffusion extracellular to periplasm
   Biotin [extracellular] <=> Biotin [periplasm]

37. butyrate diffusion extracellular to periplasm
   Butyrate [extracellular] <=> Butyrate [periplasm]

38. Butyrate Transport via Proton Symport, Reversible, periplasmatic
   Butyrate [periplasm] + H+ [periplasm] <=> Butyrate [cytoplasm] + H+ [cytoplasm]

39. Benzamide transport via proton symport, periplasm
   Benzamide [periplasm] + H+ [periplasm] <=> Benzamide [cytoplasm] + H+ [cytoplasm]

40. beta-glucuronidase reaction product export Benzoate, periplasmatic
   benzoate [cytoplasm] => benzoate [periplasm]

41. benzoate diffusion extracellular to periplasm
   benzoate [extracellular] <=> benzoate [periplasm]

42. chenodeoxycholate diffusion extracellular to periplasm
   chenodeoxycholate [extracellular] <=> chenodeoxycholate [periplasm]

43. calcium(2+) diffusion extracellular to periplasm, EC 3.6.3.8
   calcium(2+) [extracellular] <=> calcium(2+) [periplasm]

44. Calcium transport via proton antiport, irreversible, periplasmatic
   calcium(2+) [periplasm] + H+ [cytoplasm] => calcium(2+) [cytoplasm] + H+ [periplasm]

45. cadmium transport out via ABC system, periplasmatic
   ATP [cytoplasm] + Cadmium [cytoplasm] + H2O [cytoplasm] => ADP [cytoplasm] + Cadmium [periplasm] + H+ [cytoplasm] + phosphate [cytoplasm]

46. Cadmium diffusion extracellular to periplasm
   Cadmium [extracellular] <=> Cadmium [periplasm]

47. L-cysteinylglycine diffusion extracellular to periplasm
   L-cysteinylglycine [extracellular] <=> L-cysteinylglycine [periplasm]

48. L-cysteinylglycine transport via ABC system, periplasmatic
   ATP [cytoplasm] + L-cysteinylglycine [periplasm] + H2O [cytoplasm] => ADP [cytoplasm] + L-cysteinylglycine [cytoplasm] + H+ [cytoplasm] + phosphate [cytoplasm]

49. Chloramphenicol diffusion extracellular to periplasm
   Chloramphenicol [extracellular] <=> Chloramphenicol [periplasm]

50. Chloramphenicol transport, reversible, hypothetical reaction, periplasmatic
   Chloramphenicol [periplasm] <=> Chloramphenicol [cytoplasm]

51. Cholate diffusion extracellular to periplasm
   Cholate [extracellular] <=> Cholate [periplasm]

52. Chloride diffusion extracellular to periplasm
   Chloride [extracellular] <=> Chloride [periplasm]

53. Major Facilitator(MFS) TCDB:2.A.1.14.6, periplasmatic
   Chloride [periplasm] <=> Chloride [cytoplasm]

54. carbon dioxide diffusion extracellular to periplasm
   CO2 [extracellular] <=> CO2 [periplasm]

55. CO2 Transporter via Diffusion, periplasmatic
   CO2 [periplasm] <=> CO2 [cytoplasm]

56. Co2+ diffusion extracellular to periplasm
   Co2+ [extracellular] <=> Co2+ [periplasm]

57. cobalt transport in/out via permease (no H+), periplasmatic
   Co2+ [cytoplasm] <=> Co2+ [periplasm]

58. Cu2+ diffusion extracellular to periplasm
   Cu2+ [extracellular] <=> Cu2+ [periplasm]

59. Copper transport via ABC system, periplasmatic
   ATP [cytoplasm] + Cu2+ [periplasm] + H2O [cytoplasm] => ADP [cytoplasm] + Cu2+ [cytoplasm] + H+ [cytoplasm] + phosphate [cytoplasm]

60. Copper export via ATPase, periplasmatic
   ATP [cytoplasm] + Cu2+ [cytoplasm] + H2O [cytoplasm] => ADP [cytoplasm] + Cu2+ [periplasm] + H+ [cytoplasm] + phosphate [cytoplasm]

61. L-cysteine diffusion extracellular to periplasm
   L-cysteine [extracellular] <=> L-cysteine [periplasm]

62. L-cysteine reversible transport via proton symport, periplasmatic
   L-cysteine [periplasm] + H+ [periplasm] <=> L-cysteine [cytoplasm] + H+ [cytoplasm]

63. Clonazepam diffusion extracellular to periplasm
   Clonazepam [extracellular] <=> Clonazepam [periplasm]

64. Clonazepam transport, reversible, hypothetical reaction, periplasmatic
   Clonazepam [periplasm] <=> Clonazepam [cytoplasm]

65. deoxycholic acid diffusion extracellular to periplasm
   deoxycholic acid [extracellular] <=> deoxycholic acid [periplasm]

66. laurate diffusion extracellular to periplasm
   laurate [extracellular] <=> laurate [periplasm]

67. Fatty acid (dodecanoate) transport via facilitated irreversible diffusion, periplasmatic
   laurate [periplasm] <=> laurate [cytoplasm]

68. glycochenodeoxycholate diffusion extracellular to periplasm
   glycochenodeoxycholate [extracellular] <=> glycochenodeoxycholate [periplasm]

69. Fe2+ diffusion extracellular to periplasm
   Fe2+ [extracellular] <=> Fe2+ [periplasm]

70. iron (II) transport via ABC system, periplasmatic
   ATP [cytoplasm] + Fe2+ [periplasm] + H2O [cytoplasm] => ADP [cytoplasm] + Fe2+ [cytoplasm] + H+ [cytoplasm] + phosphate [cytoplasm]

71. Fe3+ diffusion extracellular to periplasm
   Fe3+ [extracellular] <=> Fe3+ [periplasm]

72. iron (III) transport via ABC system, periplasmatic, EC 3.6.3.30
   ATP [cytoplasm] + Fe3+ [periplasm] + H2O [cytoplasm] => ADP [cytoplasm] + Fe3+ [cytoplasm] + H+ [cytoplasm] + phosphate [cytoplasm]

73. Folate diffusion extracellular to periplasm
   Folate [extracellular] <=> Folate [periplasm]

74. FOLt, periplasmatic
   Folate [periplasm] + H+ [periplasm] <=> Folate [cytoplasm] + H+ [cytoplasm]

75. Fumarate diffusion extracellular to periplasm
   Fumarate [extracellular] <=> Fumarate [periplasm]

76. fumarate reversible transport via symport, periplasmatic
   Fumarate [periplasm] + H+ [periplasm] <=> Fumarate [cytoplasm] + H+ [cytoplasm]

77. D-Galactose diffusion extracellular to periplasm
   D-Galactose [extracellular] <=> D-Galactose [periplasm]

78. D-Galactose Transport via Proton Symport, periplasmatic
   D-Galactose [periplasm] + 2 H+ [periplasm] <=> D-Galactose [cytoplasm] + 2 H+ [cytoplasm]

79. Glycocholate diffusion extracellular to periplasm
   glycocholate [extracellular] <=> glycocholate [periplasm]

80. D-gluconate diffusion extracellular to periplasm
   D-gluconate [extracellular] <=> D-gluconate [periplasm]

81. D-gluconate transport via proton symport, reversible, periplasmatic
   D-gluconate [periplasm] + H+ [periplasm] <=> D-gluconate [cytoplasm] + H+ [cytoplasm]

82. D-glucose diffusion extracellular to periplasm
   D-glucose [extracellular] <=> D-glucose [periplasm]

83. D-glucose transport in via proton symport, periplasmatic
   D-glucose [periplasm] + H+ [periplasm] => D-glucose [cytoplasm] + H+ [cytoplasm]

84. L-glutamine diffusion extracellular to periplasm
   L-glutamine [extracellular] <=> L-glutamine [periplasm]

85. L-glutamine transport via ABC system, periplasmatic, EC 3.6.3.21
   ATP [cytoplasm] + L-glutamine [periplasm] + H2O [cytoplasm] => ADP [cytoplasm] + L-glutamine [cytoplasm] + H+ [cytoplasm] + phosphate [cytoplasm]

86. L-glutamate diffusion extracellular to periplasm
   L-glutamate [extracellular] <=> L-glutamate [periplasm]

87. Na+/glutamate symport (reversible), periplasmatic
   L-glutamate [periplasm] + Sodium [periplasm] <=> L-glutamate [cytoplasm] + Sodium [cytoplasm]

88. Glycyl-L-asparagine diffusion extracellular to periplasm
   Glycyl-L-asparagine [extracellular] <=> Glycyl-L-asparagine [periplasm]

89. Glycyl-L-asparagine transport via ABC system, periplasmatic
   ATP [cytoplasm] + Glycyl-L-asparagine [periplasm] + H2O [cytoplasm] => ADP [cytoplasm] + Glycyl-L-asparagine [cytoplasm] + H+ [cytoplasm] + phosphate [cytoplasm]

90. Glycyl-L-aspartate diffusion extracellular to periplasm
   Glycyl-L-aspartate [extracellular] <=> Glycyl-L-aspartate [periplasm]

91. Glycyl-L-aspartate transport via ABC system, periplasmatic
   ATP [cytoplasm] + Glycyl-L-aspartate [periplasm] + H2O [cytoplasm] => ADP [cytoplasm] + Glycyl-L-aspartate [cytoplasm] + H+ [cytoplasm] + phosphate [cytoplasm]

92. glycine betaine diffusion extracellular to periplasm
   glycine betaine [extracellular] <=> glycine betaine [periplasm]

93. Glycine betaine transport via ABC system, periplasmatic
   ATP [cytoplasm] + glycine betaine [periplasm] + H2O [cytoplasm] => ADP [cytoplasm] + glycine betaine [cytoplasm] + H+ [cytoplasm] + phosphate [cytoplasm]

94. Gly-Cys diffusion extracellular to periplasm
   Gly-Cys [extracellular] <=> Gly-Cys [periplasm]

95. Gly-Cys ABC transporter, periplasmatic
   ATP [cytoplasm] + Gly-Cys [periplasm] + H2O [cytoplasm] => ADP [cytoplasm] + Gly-Cys [cytoplasm] + H+ [cytoplasm] + phosphate [cytoplasm]

96. Glycyl-L-glutamine diffusion extracellular to periplasm
   Glycyl-L-glutamine [extracellular] <=> Glycyl-L-glutamine [periplasm]

97. Glycyl-L-glutamine transport via ABC system, periplasmatic
   ATP [cytoplasm] + Glycyl-L-glutamine [periplasm] + H2O [cytoplasm] => ADP [cytoplasm] + Glycyl-L-glutamine [cytoplasm] + H+ [cytoplasm] + phosphate [cytoplasm]

98. Glycyl-L-glutamate diffusion extracellular to periplasm
   Glycyl-L-glutamate [extracellular] <=> Glycyl-L-glutamate [periplasm]

99. Glycyl-L-glutamate transport via ABC system, periplasmatic
   ATP [cytoplasm] + Glycyl-L-glutamate [periplasm] + H2O [cytoplasm] => ADP [cytoplasm] + Glycyl-L-glutamate [cytoplasm] + H+ [cytoplasm] + phosphate [cytoplasm]

100. Glycylleucine diffusion extracellular to periplasm
   Glycylleucine [extracellular] <=> Glycylleucine [periplasm]

101. Transport of Glycylleucine by the Apical Pept1 Amino Acid Transporters, periplasmatic
   Glycylleucine [periplasm] + H+ [periplasm] => Glycylleucine [cytoplasm] + H+ [cytoplasm]

102. Glycyl-L-methionine diffusion extracellular to periplasm
   Glycyl-L-methionine [extracellular] <=> Glycyl-L-methionine [periplasm]

103. Glycyl-L-methionine transport via ABC system, periplasmatic
   ATP [cytoplasm] + Glycyl-L-methionine [periplasm] + H2O [cytoplasm] => ADP [cytoplasm] + Glycyl-L-methionine [cytoplasm] + H+ [cytoplasm] + phosphate [cytoplasm]

104. Glycylphenylalanine diffusion extracellular to periplasm
   Glycylphenylalanine [extracellular] <=> Glycylphenylalanine [periplasm]

105. Glycyl-L-phenylalanine transport via ABC system, periplasmatic
   ATP [cytoplasm] + Glycylphenylalanine [periplasm] + H2O [cytoplasm] => ADP [cytoplasm] + Glycylphenylalanine [cytoplasm] + H+ [cytoplasm] + phosphate [cytoplasm]

106. Glycylproline diffusion extracellular to periplasm
   Glycylproline [extracellular] <=> Glycylproline [periplasm]

107. Glycyl-L-proline transport via ABC system, periplasmatic
   ATP [cytoplasm] + Glycylproline [periplasm] + H2O [cytoplasm] => ADP [cytoplasm] + Glycylproline [cytoplasm] + H+ [cytoplasm] + phosphate [cytoplasm]

108. Glycyl-L-tyrosine diffusion extracellular to periplasm
   Glycyl-L-tyrosine [extracellular] <=> Glycyl-L-tyrosine [periplasm]

109. Glycyl-L-tyrosine transport via ABC system, periplasmatic
   ATP [cytoplasm] + Glycyl-L-tyrosine [periplasm] + H2O [cytoplasm] => ADP [cytoplasm] + Glycyl-L-tyrosine [cytoplasm] + H+ [cytoplasm] + phosphate [cytoplasm]

110. Glycine diffusion extracellular to periplasm
   Glycine [extracellular] <=> Glycine [periplasm]

111. Water diffusion extracellular to periplasm
   H2O [extracellular] <=> H2O [periplasm]

112. H2O Transport via Diffusion, periplasmatic
   H2O [periplasm] <=> H2O [cytoplasm]

113. Hydrogen sulfide diffusion extracellular to periplasm
   Hydrogen sulfide [extracellular] <=> Hydrogen sulfide [periplasm]

114. h2s transport (diffusion), periplasmatic
   Hydrogen sulfide [periplasm] <=> Hydrogen sulfide [cytoplasm]

115. Mercury (Hg+2) ABC transporter, periplasmatic
   ATP [cytoplasm] + H2O [cytoplasm] + Hg2+ [cytoplasm] => ADP [cytoplasm] + H+ [cytoplasm] + Hg2+ [periplasm] + phosphate [cytoplasm]

116. Hg2+ diffusion extracellular to periplasm
   Hg2+ [extracellular] <=> Hg2+ [periplasm]

117. L-histidine diffusion extracellular to periplasm
   L-histidine [extracellular] <=> L-histidine [periplasm]

118. L-histidine reversible transport via proton symport, periplasmatic
   H+ [periplasm] + L-histidine [periplasm] <=> H+ [cytoplasm] + L-histidine [cytoplasm]

119. Hypoxanthine diffusion extracellular to periplasm
   Hypoxanthine [extracellular] <=> Hypoxanthine [periplasm]

120. Hypoxanthine Transport, periplasmatic
   Hypoxanthine [periplasm] <=> Hypoxanthine [cytoplasm]

121. proton diffusion extracellular to periplasm
   H+ [extracellular] <=> H+ [periplasm]

122. L-isoleucine diffusion extracellular to periplasm
   L-isoleucine [extracellular] <=> L-isoleucine [periplasm]

123. L-isoleucine reversible transport via proton symport, periplasmatic
   H+ [periplasm] + L-isoleucine [periplasm] <=> H+ [cytoplasm] + L-isoleucine [cytoplasm]

124. potassium diffusion extracellular to periplasm
   potassium [extracellular] <=> potassium [periplasm]

125. potassium transport via uniport reversible (facilitated diffusion), periplasmatic
   potassium [periplasm] <=> potassium [cytoplasm]

126. ZN2t4, periplasmatic
   H+ [periplasm] + potassium [periplasm] + Zinc [cytoplasm] <=> H+ [cytoplasm] + potassium [cytoplasm] + Zinc [periplasm]

127. Zinc diffusion extracellular to periplasm
   Zinc [extracellular] <=> Zinc [periplasm]

128. L-lactate diffusion extracellular to periplasm
   L-lactate [extracellular] <=> L-lactate [periplasm]

129. L-Lactate Reversible Transport via Proton Symport, periplasmatic
   H+ [periplasm] + L-lactate [periplasm] <=> H+ [cytoplasm] + L-lactate [cytoplasm]

130. L-leucine diffusion extracellular to periplasm
   L-leucine [extracellular] <=> L-leucine [periplasm]

131. L-leucine reversible transport via proton symport, periplasmatic
   H+ [periplasm] + L-leucine [periplasm] <=> H+ [cytoplasm] + L-leucine [cytoplasm]

132. L-lysine diffusion extracellular to periplasm
   L-lysine [extracellular] <=> L-lysine [periplasm]

133. L-lysine transport out via proton antiport reversible, periplasmatic
   H+ [periplasm] + L-lysine [cytoplasm] <=> H+ [cytoplasm] + L-lysine [periplasm]

134. Glycodeoxycholic Acid diffusion extracellular to periplasm
   Glycodeoxycholic Acid [extracellular] <=> Glycodeoxycholic Acid [periplasm]

135. (S)-malate(2-) diffusion extracellular to periplasm
   L-malate [extracellular] <=> L-malate [periplasm]

136. na1[c]/malate symporter, periplasmatic
   L-malate [periplasm] + Sodium [periplasm] <=> L-malate [cytoplasm] + Sodium [cytoplasm]

137. L-malate reversible transport via proton symport, periplasmatic
   H+ [periplasm] + L-malate [periplasm] <=> H+ [cytoplasm] + L-malate [cytoplasm]

138. L-methionyl-L-alanine diffusion extracellular to periplasm
   L-methionyl-L-alanine [extracellular] <=> L-methionyl-L-alanine [periplasm]

139. L-methionyl-L-alanine transport via ABC system, periplasmatic
   ATP [cytoplasm] + H2O [cytoplasm] + L-methionyl-L-alanine [periplasm] => ADP [cytoplasm] + H+ [cytoplasm] + L-methionyl-L-alanine [cytoplasm] + phosphate [cytoplasm]

140. L-methionine-R-sulfoxide diffusion extracellular to periplasm
   L-methionine-R-sulfoxide [extracellular] <=> L-methionine-R-sulfoxide [periplasm]

141. L-methionine R-oxide transport via ABC system, periplasmatic
   ATP [cytoplasm] + H2O [cytoplasm] + L-methionine-R-sulfoxide [periplasm] => ADP [cytoplasm] + H+ [cytoplasm] + L-methionine-R-sulfoxide [cytoplasm] + phosphate [cytoplasm]

142. L-Methionine Sulfoxide diffusion extracellular to periplasm
   L-Methionine Sulfoxide [extracellular] <=> L-Methionine Sulfoxide [periplasm]

143. L-methionine S-oxide transport via ABC system, periplasmatic
   ATP [cytoplasm] + H2O [cytoplasm] + L-Methionine Sulfoxide [periplasm] => ADP [cytoplasm] + H+ [cytoplasm] + L-Methionine Sulfoxide [cytoplasm] + phosphate [cytoplasm]

144. D-Methionine diffusion extracellular to periplasm
   D-Methionine [extracellular] <=> D-Methionine [periplasm]

145. D-methionine transport via ABC system, periplasmatic
   ATP [cytoplasm] + H2O [cytoplasm] + D-Methionine [periplasm] => ADP [cytoplasm] + H+ [cytoplasm] + D-Methionine [cytoplasm] + phosphate [cytoplasm]

146. L-methionine diffusion extracellular to periplasm
   L-methionine [extracellular] <=> L-methionine [periplasm]

147. L-methionine transport via ABC system, periplasmatic
   ATP [cytoplasm] + H2O [cytoplasm] + L-methionine [periplasm] => ADP [cytoplasm] + H+ [cytoplasm] + L-methionine [cytoplasm] + phosphate [cytoplasm]

148. magnesium diffusion extracellular to periplasm
   magnesium [extracellular] <=> magnesium [periplasm]

149. magnesium transport via ABC system, periplasmatic
   ATP [cytoplasm] + H2O [cytoplasm] + magnesium [periplasm] => ADP [cytoplasm] + H+ [cytoplasm] + magnesium [cytoplasm] + phosphate [cytoplasm]

150. magnesium transport in/out via permease (no H+), periplasmatic
   magnesium [cytoplasm] <=> magnesium [periplasm]

151. Menaquinone Secretion/ Uptake (Menaquinone 8), periplasmatic
   Menaquinone 8 [cytoplasm] <=> Menaquinone 8 [periplasm]

152. Menaquinone 8 diffusion extracellular to periplasm
   Menaquinone 8 [extracellular] <=> Menaquinone 8 [periplasm]

153. Mn2+ diffusion extracellular to periplasm
   Mn2+ [extracellular] <=> Mn2+ [periplasm]

154. manganese transport in via proton symport, periplasmatic
   H+ [periplasm] + Mn2+ [periplasm] => H+ [cytoplasm] + Mn2+ [cytoplasm]

155. Sodium diffusion extracellular to periplasm
   Sodium [extracellular] <=> Sodium [periplasm]

156. nark, periplasmatic
   Nitrite [cytoplasm] => Nitrite [periplasm]

157. Nitrite diffusion extracellular to periplasm
   Nitrite [extracellular] <=> Nitrite [periplasm]

158. sodium transport out via proton antiport, periplasmatic
   H+ [periplasm] + Sodium [cytoplasm] => H+ [cytoplasm] + Sodium [periplasm]

159. Nicotinamide transport by proton symport reversible, periplasmatic
   H+ [cytoplasm] + Nicotinamide [cytoplasm] <=> H+ [periplasm] + Nicotinamide [periplasm]

160. Nicotinamide diffusion extracellular to periplasm
   Nicotinamide [extracellular] <=> Nicotinamide [periplasm]

161. Nitrosochloramphenicol diffusion extracellular to periplasm
   Nitrosochloramphenicol [extracellular] <=> Nitrosochloramphenicol [periplasm]

162. Nitrosochloramphenicol transport, reversible, hypothetical reaction, periplasmatic
   Nitrosochloramphenicol [periplasm] <=> Nitrosochloramphenicol [cytoplasm]

163. Transport of Ammonium ion, periplasmatic
   Ammonium [periplasm] <=> Ammonium [cytoplasm]

164. Ammonium diffusion extracellular to periplasm
   Ammonium [extracellular] <=> Ammonium [periplasm]

165. nickel diffusion extracellular to periplasm
   nickel [extracellular] <=> nickel [periplasm]

166. nickel transport via ABC system, periplasmatic
   ATP [cytoplasm] + H2O [cytoplasm] + nickel [periplasm] => ADP [cytoplasm] + H+ [cytoplasm] + nickel [cytoplasm] + phosphate [cytoplasm]

167. Nitrazepam, Benzalin, Neozepam diffusion extracellular to periplasm
   Nitrazepam, Benzalin, Neozepam [extracellular] <=> Nitrazepam, Benzalin, Neozepam [periplasm]

168. Nitrazepam transport, reversible, hypothetical reaction, periplasmatic
   Nitrazepam, Benzalin, Neozepam [periplasm] <=> Nitrazepam, Benzalin, Neozepam [cytoplasm]

169. O2 transport in via diffusion, periplasmatic
   O2 [periplasm] => O2 [cytoplasm]

170. O2 diffusion extracellular to periplasm
   O2 [extracellular] <=> O2 [periplasm]

171. Lead diffusion extracellular to periplasm
   Lead [extracellular] <=> Lead [periplasm]

172. Lead (Pb+2) ABC transporter, periplasmatic
   ATP [cytoplasm] + H2O [cytoplasm] + Lead [cytoplasm] => ADP [cytoplasm] + H+ [cytoplasm] + Lead [periplasm] + phosphate [cytoplasm]

173. Protoheme diffusion extracellular to periplasm
   Protoheme [extracellular] <=> Protoheme [periplasm]

174. Heme transport via ABC system, periplasmatic
   ATP [cytoplasm] + H2O [cytoplasm] + Protoheme [periplasm] => ADP [cytoplasm] + H+ [cytoplasm] + Protoheme [cytoplasm] + phosphate [cytoplasm]

175. L-phenylalanine diffusion extracellular to periplasm
   L-phenylalanine [extracellular] <=> L-phenylalanine [periplasm]

176. L-phenylalanine reversible transport via proton symport, periplasmatic
   H+ [periplasm] + L-phenylalanine [periplasm] <=> H+ [cytoplasm] + L-phenylalanine [cytoplasm]

177. Pimelate diffusion extracellular to periplasm
   Pimelate [extracellular] <=> Pimelate [periplasm]

178. pimelate transport via diffusion, reversible, periplasmatic
   Pimelate [periplasm] <=> Pimelate [cytoplasm]

179. Transport of Orthophosphate, periplasmatic
   H+ [periplasm] + phosphate [periplasm] <=> H+ [cytoplasm] + phosphate [cytoplasm]

180. hydrogenphosphate diffusion extracellular to periplasm
   phosphate [extracellular] <=> phosphate [periplasm]

181. (R)-Pantothenate diffusion extracellular to periplasm
   (R)-Pantothenate [extracellular] <=> (R)-Pantothenate [periplasm]

182. Pantothenate sodium symporter, periplasmatic
   Sodium [periplasm] + (R)-Pantothenate [periplasm] => Sodium [cytoplasm] + (R)-Pantothenate [cytoplasm]

183. Diphosphate export via proton symport, periplasmatic
   H+ [cytoplasm] + Diphosphate [cytoplasm] => H+ [periplasm] + Diphosphate [periplasm]

184. Diphosphate diffusion extracellular to periplasm
   Diphosphate [extracellular] <=> Diphosphate [periplasm]

185. L-proline diffusion extracellular to periplasm
   L-proline [extracellular] <=> L-proline [periplasm]

186. Transport of Proline via Pat4, periplasmatic
   L-proline [periplasm] <=> L-proline [cytoplasm]

187. L-proline transport via ABC system, periplasmatic
   ATP [cytoplasm] + H2O [cytoplasm] + L-proline [periplasm] => ADP [cytoplasm] + H+ [cytoplasm] + phosphate [cytoplasm] + L-proline [cytoplasm]

188. L proline transport in via proton symport, periplasmatic
   H+ [periplasm] + L-proline [periplasm] => H+ [cytoplasm] + L-proline [cytoplasm]

189. Na+/Proline-L Symporter, periplasmatic
   Sodium [periplasm] + L-proline [periplasm] => Sodium [cytoplasm] + L-proline [cytoplasm]

190. Putrescine diffusion extracellular to periplasm
   Putrescine [extracellular] <=> Putrescine [periplasm]

191. putrescine transport in via proton symport, periplasmatic
   H+ [periplasm] + Putrescine [periplasm] => H+ [cytoplasm] + Putrescine [cytoplasm]

192. Pyridoxine diffusion extracellular to periplasm
   Pyridoxine [extracellular] <=> Pyridoxine [periplasm]

193. Pyridoxine transport via ECF transporter, periplasmatic
   ATP [cytoplasm] + H2O [cytoplasm] + Pyridoxine [periplasm] => ADP [cytoplasm] + H+ [cytoplasm] + phosphate [cytoplasm] + Pyridoxine [cytoplasm]

194. pyruvate diffusion extracellular to periplasm
   Pyruvate [extracellular] <=> Pyruvate [periplasm]

195. Transport of Pyruvate Reversible via Proton Symport, periplasmatic
   H+ [periplasm] + Pyruvate [periplasm] <=> H+ [cytoplasm] + Pyruvate [cytoplasm]

196. Riboflavin diffusion extracellular to periplasm
   Riboflavin [extracellular] <=> Riboflavin [periplasm]

197. riboflavin transport in via proton symport reversible, periplasmatic
   H+ [periplasm] + Riboflavin [periplasm] <=> H+ [cytoplasm] + Riboflavin [cytoplasm]

198. L-serine diffusion extracellular to periplasm
   L-serine [extracellular] <=> L-serine [periplasm]

199. Major Facilitator (Mfs) Tcdb:2.A.18.8.1, periplasmatic
   H+ [periplasm] + L-serine [periplasm] => H+ [cytoplasm] + L-serine [cytoplasm]

200. Major Facilitator (Mfs) Tcdb:2.A.1.44.1, periplasmatic
   L-serine [periplasm] <=> L-serine [cytoplasm]

201. sulfate diffusion extracellular to periplasm
   sulfate [extracellular] <=> sulfate [periplasm]

202. sulfate transport in via proton symport, periplasmatic
   H+ [periplasm] + sulfate [periplasm] <=> H+ [cytoplasm] + sulfate [cytoplasm]

203. Spermidine diffusion extracellular to periplasm
   Spermidine [extracellular] <=> Spermidine [periplasm]

204. spermidine transport via ABC system, periplasmatic, EC 3.6.3.31
   ATP [cytoplasm] + H2O [cytoplasm] + Spermidine [periplasm] => ADP [cytoplasm] + H+ [cytoplasm] + phosphate [cytoplasm] + Spermidine [cytoplasm]

205. Succinate diffusion extracellular to periplasm
   Succinate [extracellular] <=> Succinate [periplasm]

206. succinate transport via proton symport, periplasmatic
   H+ [periplasm] + Succinate [periplasm] <=> H+ [cytoplasm] + Succinate [cytoplasm]

207. Taurine diffusion extracellular to periplasm
   Taurine [extracellular] <=> Taurine [periplasm]

208. Taurocholate diffusion extracellular to periplasm
   taurocholate [extracellular] <=> taurocholate [periplasm]

209. taurochenodeoxycholate diffusion extracellular to periplasm
   taurochenodeoxycholate [extracellular] <=> taurochenodeoxycholate [periplasm]

210. Taurodeoxycholic acid diffusion extracellular to periplasm
   Taurodeoxycholic acid [extracellular] <=> Taurodeoxycholic acid [periplasm]

211. Thiamin diffusion extracellular to periplasm
   Thiamin [extracellular] <=> Thiamin [periplasm]

212. Thiamine Transport in via Proton Antiport, periplasmatic
   H+ [cytoplasm] + Thiamin [periplasm] <=> H+ [periplasm] + Thiamin [cytoplasm]

213. Thymidine diffusion extracellular to periplasm
   Thymidine [extracellular] <=> Thymidine [periplasm]

214. Thymidine Transport in via Proton Symport Reversible, periplasmatic
   H+ [periplasm] + Thymidine [periplasm] <=> H+ [cytoplasm] + Thymidine [cytoplasm]

215. tetradecanoate (n-C14:0) diffusion extracellular to periplasm
   tetradecanoate (n-C14:0) [extracellular] <=> tetradecanoate (n-C14:0) [periplasm]

216. Tetradecanoate transport via proton symport, periplasmatic
   H+ [periplasm] + tetradecanoate (n-C14:0) [periplasm] => H+ [cytoplasm] + tetradecanoate (n-C14:0) [cytoplasm]

217. Urea diffusion extracellular to periplasm
   Urea [extracellular] <=> Urea [periplasm]

218. Urea Transport via Facilitate Diffusion, periplasmatic
   Urea [periplasm] <=> Urea [cytoplasm]

219. L-valine diffusion extracellular to periplasm
   L-valine [extracellular] <=> L-valine [periplasm]

220. L-valine reversible transport via proton symport, periplasmatic
   H+ [periplasm] + L-valine [periplasm] <=> H+ [cytoplasm] + L-valine [cytoplasm]